# Cardiolipin Biosynthesis CL(18:2(9Z,12Z)/18:1(9Z)/18:1(11Z)/16:0) (SMP0071260, PW072276)

Organism: Mus musculus
Category: Metabolite Pathway / Metabolic
Propagated by homology from SMP0029364

## Summary
Cardiolipin (CL) is an important component of the inner mitochondrial membrane where it constitutes about 20% of the total lipid composition. It is essential for the optimal function of numerous enzymes that are involved in mitochondrial energy metabolism (Wikipedia). Cardiolipin biosynthesis occurs mainly in the mitochondria, but there also exists an alternative synthesis route for CDP-diacylglycerol that takes place in the endoplasmic reticulum. This second route may supplement this pathway. All membrane-localized enzymes are coloured dark green in the image. First, dihydroxyacetone phosphate (or glycerone phosphate) from glycolysis is used by the cytosolic enzyme glycerol-3-phosphate dehydrogenase [NAD(+)] to synthesize sn-glycerol 3-phosphate. Second, the mitochondrial outer membrane enzyme glycerol-3-phosphate acyltransferase esterifies an acyl-group to the sn-1 position of sn-glycerol 3-phosphate to form 1-acyl-sn-glycerol 3-phosphate (lysophosphatidic acid or LPA). Third, the enzyme 1-acyl-sn-glycerol-3-phosphate acyltransferase converts LPA into phosphatidic acid (PA or 1,2-diacyl-sn-glycerol 3-phosphate) by esterifying an acyl-group to the sn-2 position of the glycerol backbone. PA is then transferred to the inner mitochondrial membrane to continue cardiolipin synthesis. Fourth, magnesium-dependent phosphatidate cytidylyltransferase catalyzes the conversion of PA into CDP-diacylglycerol. Fifth, CDP-diacylglycerol--glycerol-3-phosphate 3-phosphatidyltransferase synthesizes phosphatidylglycerophosphate (PGP). Sixth, phosphatidylglycerophosphatase and protein-tyrosine phosphatase dephosphorylates PGP to form phosphatidylglycerol (PG). Last, cardiolipin synthase catalyzes the synthesis of cardiolipin by transferring a phosphatidyl group from a second CDP-diacylglycerol to PG. It requires a divalent metal cation cofactor.

## Steps
1. NADH + Dihydroxyacetone phosphate + Hydrogen Ion => NAD + Glycerol 3-phosphate; enzyme: Glycerol-3-phosphate dehydrogenase [NAD(+)], cytoplasmic (Gpd1)
2. Linoleoyl-CoA + Glycerol 3-phosphate => Coenzyme A + LPA(18:2(9Z,12Z)/0:0); enzyme: Glycerol-3-phosphate acyltransferase 1, mitochondrial (Gpam)
3. Oleoyl-CoA + LPA(18:2(9Z,12Z)/0:0) => Coenzyme A + PA(18:2(9Z,12Z)/18:1(9Z)); enzyme: 1-acyl-sn-glycerol-3-phosphate acyltransferase epsilon (Agpat5)
4. Transport: PA(18:2(9Z,12Z)/18:1(9Z)) [Mitochondrial Outer Membrane] => PA(18:2(9Z,12Z)/18:1(9Z)) [Mitochondrial Inner Membrane]
5. Cytidine triphosphate + PA(18:2(9Z,12Z)/18:1(9Z)) => CDP-DG(18:2(9Z,12Z)/18:1(9Z)) + Pyrophosphate; enzyme: Phosphatidate cytidylyltransferase 2 (Cds2); EC 2.7.7.41
6. CDP-DG(18:2(9Z,12Z)/18:1(9Z)) + Glycerol 3-phosphate => Cytidine monophosphate + PGP(18:2(9Z,12Z)/18:1(9Z)); enzyme: CDP-diacylglycerol--glycerol-3-phosphate 3-phosphatidyltransferase, mitochondrial (Pgs1); EC 2.7.8.5
7. Water + PGP(18:2(9Z,12Z)/18:1(9Z)) => PG(18:2(9Z,12Z)/18:1(9Z)) + Phosphate; enzyme: Phosphatidylglycerophosphatase and protein-tyrosine phosphatase 1 (Ptpmt1)
8. PG(18:2(9Z,12Z)/18:1(9Z)) + CDP-DG(18:1(11Z)/16:0) => Cytidine monophosphate + CL(18:2(9Z,12Z)/18:1(9Z)/18:1(11Z)/16:0); enzyme: Cardiolipin synthase (CMP-forming) (Crls1)

## Linked pathways
Glycolysis via Dihydroxyacetone phosphate

## Proteins
Glycerol-3-phosphate acyltransferase 1, mitochondrial (Gpam, Q61586); Phosphatidylglycerophosphatase and protein-tyrosine phosphatase 1 (Ptpmt1, Q66GT5); CDP-diacylglycerol--glycerol-3-phosphate 3-phosphatidyltransferase, mitochondrial (Pgs1, Q8BHF7); Phosphatidate cytidylyltransferase 2 (Cds2, Q99L43); 1-acyl-sn-glycerol-3-phosphate acyltransferase epsilon (Agpat5, Q9D1E8); Cardiolipin synthase (CMP-forming) (Crls1, Q80ZM8); Glycerol-3-phosphate dehydrogenase [NAD(+)], cytoplasmic (Gpd1, P13707)

## Metabolites
CDP-DG(18:1(11Z)/16:0); CDP-DG(18:2(9Z,12Z)/18:1(9Z)); CL(18:2(9Z,12Z)/18:1(9Z)/18:1(11Z)/16:0); Coenzyme A; Cytidine monophosphate; Cytidine triphosphate; Dihydroxyacetone phosphate; Glycerol 3-phosphate; Hydrogen Ion; LPA(18:2(9Z,12Z)/0:0); Linoleoyl-CoA; NAD; NADH; Oleoyl-CoA; PA(18:2(9Z,12Z)/18:1(9Z)); PG(18:2(9Z,12Z)/18:1(9Z)); PGP(18:2(9Z,12Z)/18:1(9Z)); Phosphate; Pyrophosphate; Water

## References
PMID 22409430